One subsystem of bin91.mdl (vicru93/Community-scale-metabolic-modelling-in-AD), a genome-scale metabolic model of an organism or community that the file does not name: 5 reactions and 5 genes.
The model file names no subsystems; reactions are grouped by the subsystem or pathway that their identifiers have in BiGG, VMH, KEGG or MetaCyc, so a group may be only a fragment of its pathway.

- H2O + Acetylphosphate => Phosphate + Acetate + H+ in the cytosol. Acetyl phosphate phosphohydrolase (EC 3.6.1.7), encoded by bin91.fa_assembly.RAST.CDS.1145.
- NADP + L-Malate => NADPH + CO2 + Pyruvate in the cytosol. (S)-Malate:NADP+ oxidoreductase(oxaloacetate-decarboxylating) (EC 1.1.1.40), encoded by bin91.fa_assembly.RAST.CDS.95 and bin91.fa_assembly.RAST.CDS.95_mRNA.
- NAD + D-Lactate <=> NADH + Pyruvate + H+ in the cytosol. (R)-Lactate:NAD+ oxidoreductase (EC 1.1.1.28), encoded by bin91.fa_assembly.RAST.CDS.53_mRNA and bin91.fa_assembly.RAST.CDS.53.
- Pyruvate + 2 H+ + 2 Cytochrome c2+ => 2 Cytochrome c3+ + D-Lactate in the cytosol. (R)-Lactate:ferricytochrome-c 2-oxidoreductase (EC 1.1.2.4), no gene assigned.
- H2O + CO2 + Phosphoenolpyruvate => Phosphate + Oxaloacetate + H+ in the cytosol. phosphate:oxaloacetate carboxy-lyase (adding phosphate;phosphoenolpyruvate-forming) (EC 4.1.1.31), no gene assigned.

Genes: bin91.fa_assembly.RAST.CDS.53_mRNA, bin91.fa_assembly.RAST.CDS.53, bin91.fa_assembly.RAST.CDS.1145, bin91.fa_assembly.RAST.CDS.95, bin91.fa_assembly.RAST.CDS.95_mRNA

Subsystem: Pyruvate metabolism